One subsystem of HNC47_without_fbc (Kange2014/dGSMEF), a genome-scale metabolic model of an organism or community that the file does not name: 9 reactions and 10 genes.
The model file names no subsystems; reactions are grouped by the subsystem or pathway that their identifiers have in BiGG, VMH, KEGG or MetaCyc, so a group may be only a fragment of its pathway.

1. Glycolaldehyde dehydrogenase, EC 1.2.1.21
   Glycolaldehyde + H2O + Nicotinamide adenine dinucleotide → Nicotinamide adenine dinucleotide - reduced + 2 H+ + Glycolate  (cytosol)
   Genes: HNC47_01395

2. Aminomethyltransferase, EC 2.1.2.10
   5-Formyltetrahydrofolate + H+ → 5,10-Methenyltetrahydrofolate + H2O  (cytosol)
   Genes: HNC47_02802

3. Methenyltetrahydrofolate cyclohydrolase, EC 1.5.1.15, 3.5.4.9
   5,10-Methenyltetrahydrofolate + H2O ⇌ H+ + 10-Formyltetrahydrofolate  (cytosol)
   Genes: HNC47_00504

4. Formyltetrahydrofolate deformylase, EC 3.5.1.10
   10-Formyltetrahydrofolate + H2O → 5,6,7,8-Tetrahydrofolate + Formate + H+  (cytosol)
   Genes: HNC47_01222

5. Formate-tetrahydrofolate ligase, EC 6.3.4.3
   ATP + 5,6,7,8-Tetrahydrofolate + Formate → ADP + 10-Formyltetrahydrofolate + Phosphate  (cytosol)

6. Glycine Cleavage System, EC 1.4.4.2, 1.8.1.4, 2.1.2.10
   Glycine + Nicotinamide adenine dinucleotide + 5,6,7,8-Tetrahydrofolate → Ammonium + 5,10-Methylenetetrahydrofolate + CO2 + Nicotinamide adenine dinucleotide - reduced  (cytosol)
   Genes: HNC47_02794 and HNC47_02793 and HNC47_02795 and HNC47_00121

7. Methylenetetrahydrofolate dehydrogenase (NADP), EC 1.5.1.5
   5,10-Methylenetetrahydrofolate + Nicotinamide adenine dinucleotide phosphate ⇌ 5,10-Methenyltetrahydrofolate + Nicotinamide adenine dinucleotide phosphate - reduced  (cytosol)
   Genes: HNC47_00504

8. Tetrahydrofolate aminomethyltransferase, EC 2.1.2.10
   5,10-Methenyltetrahydrofolate + H2O → 5-Formyltetrahydrofolate + H+  (cytosol)
   Genes: HNC47_02481

9. 5,10-methylenetetrahydrofolate reductase (NADH), EC 1.5.1.20
   Nicotinamide adenine dinucleotide - reduced + 5,10-Methylenetetrahydrofolate + 2 H+ → Nicotinamide adenine dinucleotide + 5-Methyltetrahydrofolate  (cytosol)
   Genes: HNC47_03919

Genes: HNC47_02802, HNC47_01222, HNC47_01395, HNC47_02794, HNC47_02793, HNC47_02795, HNC47_00121, HNC47_00504, HNC47_03919, HNC47_02481

Subsystem: Folate Metabolism